# Fatty acid biosynthesis - Colwellia sp. Arc7-635
KEGG pathway cov00061
Organism: Colwellia sp. Arc7-635 (Prokaryotes > Bacteria > other Gammaproteobacteria > Colwellia)
Derived from the reference map by orthology, which does not show that the pathway is active here.
Class: Metabolism > Lipid metabolism

[Fatty acid biosynthesis, elongation (module M00083, complete in this genome)]
1. Acetyl-[acyl-carrier protein] + Malonyl-[acyl-carrier protein] => Acetoacetyl-[acp]. Acetyl-[acyl-carrier protein] + Malonyl-[acyl-carrier protein] <=> Acetoacetyl-[acp] + CO2 + Acyl-carrier protein (R04355, EC 2.3.1.179, 2.3.1.41). Catalysed by 3-oxoacyl-[acyl-carrier-protein] synthase I: EKO29_15700; 3-oxoacyl-[acyl-carrier-protein] synthase II: fabF (EKO29_12005).
2. Acetoacetyl-[acp] <=> (3R)-3-Hydroxybutanoyl-[acyl-carrier protein]. (3R)-3-Hydroxybutanoyl-[acyl-carrier protein] + NADP+ <=> Acetoacetyl-[acp] + NADPH + H+ (R04533, EC 1.1.1.100). Catalysed by 3-oxoacyl-[acyl-carrier protein] reductase: EKO29_05105, EKO29_12660, fabG (EKO29_12015).
3. (3R)-3-Hydroxybutanoyl-[acyl-carrier protein] <=> But-2-enoyl-[acyl-carrier protein]. (3R)-3-Hydroxybutanoyl-[acyl-carrier protein] <=> But-2-enoyl-[acyl-carrier protein] + H2O (R04428, EC 4.2.1.59). Catalysed by 3-hydroxyacyl-[acyl-carrier protein] dehydratase / trans-2-decenoyl-[acyl-carrier protein] isomerase: EKO29_12190; 3-hydroxyacyl-[acyl-carrier-protein] dehydratase: fabZ (EKO29_08725).
4. But-2-enoyl-[acyl-carrier protein] <=> Butyryl-[acp]. Butyryl-[acp] + NAD+ <=> But-2-enoyl-[acyl-carrier protein] + NADH + H+ (R04429, EC 1.3.1.9). Catalysed by enoyl-[acyl-carrier protein] reductase / trans-2-enoyl-CoA reductase (NAD+): EKO29_15100.
5. Butyryl-[acp] + Malonyl-[acyl-carrier protein] => 3-Oxohexanoyl-[acp]. Butyryl-[acp] + Malonyl-[acyl-carrier protein] <=> 3-Oxohexanoyl-[acp] + CO2 + Acyl-carrier protein (R04952, EC 2.3.1.179, 2.3.1.41). Catalysed by 3-oxoacyl-[acyl-carrier-protein] synthase I: EKO29_15700; 3-oxoacyl-[acyl-carrier-protein] synthase II: fabF.
6. 3-Oxohexanoyl-[acp] <=> (3R)-3-Hydroxyhexanoyl-[acyl-carrier protein]. (3R)-3-Hydroxyhexanoyl-[acyl-carrier protein] + NADP+ <=> 3-Oxohexanoyl-[acp] + NADPH + H+ (R04953, EC 1.1.1.100). Catalysed by 3-oxoacyl-[acyl-carrier protein] reductase: EKO29_05105, EKO29_12660, fabG.
7. (3R)-3-Hydroxyhexanoyl-[acyl-carrier protein] <=> trans-Hex-2-enoyl-[acp]. (3R)-3-Hydroxyhexanoyl-[acyl-carrier protein] <=> trans-Hex-2-enoyl-[acp] + H2O (R04954, EC 4.2.1.59). Catalysed by 3-hydroxyacyl-[acyl-carrier protein] dehydratase / trans-2-decenoyl-[acyl-carrier protein] isomerase: EKO29_12190; 3-hydroxyacyl-[acyl-carrier-protein] dehydratase: fabZ.
8. trans-Hex-2-enoyl-[acp] <=> Hexanoyl-[acp]. Hexanoyl-[acp] + NAD+ <=> trans-Hex-2-enoyl-[acp] + NADH + H+ (R04955, EC 1.3.1.9). Catalysed by enoyl-[acyl-carrier protein] reductase / trans-2-enoyl-CoA reductase (NAD+): EKO29_15100.
9. Hexanoyl-[acp] + Malonyl-[acyl-carrier protein] => 3-Oxooctanoyl-[acp]. Hexanoyl-[acp] + Malonyl-[acyl-carrier protein] <=> 3-Oxooctanoyl-[acp] + CO2 + Acyl-carrier protein (R04957, EC 2.3.1.179, 2.3.1.41). Catalysed by 3-oxoacyl-[acyl-carrier-protein] synthase I: EKO29_15700; 3-oxoacyl-[acyl-carrier-protein] synthase II: fabF.
10. 3-Oxooctanoyl-[acp] <=> (3R)-3-Hydroxyoctanoyl-[acyl-carrier protein]. (3R)-3-Hydroxyoctanoyl-[acyl-carrier protein] + NADP+ <=> 3-Oxooctanoyl-[acp] + NADPH + H+ (R04536, EC 1.1.1.100). Catalysed by 3-oxoacyl-[acyl-carrier protein] reductase: EKO29_05105, EKO29_12660, fabG.
11. (3R)-3-Hydroxyoctanoyl-[acyl-carrier protein] <=> trans-Oct-2-enoyl-[acp]. (3R)-3-Hydroxyoctanoyl-[acyl-carrier protein] <=> trans-Oct-2-enoyl-[acp] + H2O (R04537, EC 4.2.1.59). Catalysed by 3-hydroxyacyl-[acyl-carrier protein] dehydratase / trans-2-decenoyl-[acyl-carrier protein] isomerase: EKO29_12190; 3-hydroxyacyl-[acyl-carrier-protein] dehydratase: fabZ.
12. trans-Oct-2-enoyl-[acp] <=> Octanoyl-[acp]. Octanoyl-[acp] + NAD+ <=> trans-Oct-2-enoyl-[acp] + NADH + H+ (R04958, EC 1.3.1.9). Catalysed by enoyl-[acyl-carrier protein] reductase / trans-2-enoyl-CoA reductase (NAD+): EKO29_15100.
13. Octanoyl-[acp] + Malonyl-[acyl-carrier protein] => 3-Oxodecanoyl-[acp]. Octanoyl-[acp] + Malonyl-[acyl-carrier protein] <=> 3-Oxodecanoyl-[acp] + CO2 + Acyl-carrier protein (R04960, EC 2.3.1.179, 2.3.1.41). Catalysed by 3-oxoacyl-[acyl-carrier-protein] synthase I: EKO29_15700; 3-oxoacyl-[acyl-carrier-protein] synthase II: fabF.
14. 3-Oxodecanoyl-[acp] <=> (3R)-3-Hydroxydecanoyl-[acyl-carrier protein]. (3R)-3-Hydroxydecanoyl-[acyl-carrier protein] + NADP+ <=> 3-Oxodecanoyl-[acp] + NADPH (R04534, EC 1.1.1.100). Catalysed by 3-oxoacyl-[acyl-carrier protein] reductase: EKO29_05105, EKO29_12660, fabG.
15. (3R)-3-Hydroxydecanoyl-[acyl-carrier protein] <=> trans-Dec-2-enoyl-[acp]. (3R)-3-Hydroxydecanoyl-[acyl-carrier protein] <=> trans-Dec-2-enoyl-[acp] + H2O (R04535, EC 4.2.1.59). Catalysed by 3-hydroxyacyl-[acyl-carrier protein] dehydratase / trans-2-decenoyl-[acyl-carrier protein] isomerase: EKO29_12190; 3-hydroxyacyl-[acyl-carrier-protein] dehydratase: fabZ.
16. trans-Dec-2-enoyl-[acp] <=> Decanoyl-[acp]. Decanoyl-[acp] + NAD+ <=> trans-Dec-2-enoyl-[acp] + NADH + H+ (R04961, EC 1.3.1.9). Catalysed by enoyl-[acyl-carrier protein] reductase / trans-2-enoyl-CoA reductase (NAD+): EKO29_15100.
17. Decanoyl-[acp] + Malonyl-[acyl-carrier protein] => 3-Oxododecanoyl-[acp]. Decanoyl-[acp] + Malonyl-[acyl-carrier protein] <=> 3-Oxododecanoyl-[acp] + CO2 + Acyl-carrier protein (R04963, EC 2.3.1.179, 2.3.1.41). Catalysed by 3-oxoacyl-[acyl-carrier-protein] synthase I: EKO29_15700; 3-oxoacyl-[acyl-carrier-protein] synthase II: fabF.
18. 3-Oxododecanoyl-[acp] <=> (3R)-3-Hydroxydodecanoyl-[acyl-carrier protein]. (3R)-3-Hydroxydodecanoyl-[acyl-carrier protein] + NADP+ <=> 3-Oxododecanoyl-[acp] + NADPH + H+ (R04964, EC 1.1.1.100). Catalysed by 3-oxoacyl-[acyl-carrier protein] reductase: EKO29_05105, EKO29_12660, fabG.
19. (3R)-3-Hydroxydodecanoyl-[acyl-carrier protein] <=> trans-Dodec-2-enoyl-[acp]. (3R)-3-Hydroxydodecanoyl-[acyl-carrier protein] <=> trans-Dodec-2-enoyl-[acp] + H2O (R04965, EC 4.2.1.59). Catalysed by 3-hydroxyacyl-[acyl-carrier protein] dehydratase / trans-2-decenoyl-[acyl-carrier protein] isomerase: EKO29_12190; 3-hydroxyacyl-[acyl-carrier-protein] dehydratase: fabZ.
20. trans-Dodec-2-enoyl-[acp] <=> Dodecanoyl-[acyl-carrier protein]. Dodecanoyl-[acyl-carrier protein] + NAD+ <=> trans-Dodec-2-enoyl-[acp] + NADH + H+ (R04724, EC 1.3.1.9). Catalysed by enoyl-[acyl-carrier protein] reductase / trans-2-enoyl-CoA reductase (NAD+): EKO29_15100.
21. Dodecanoyl-[acyl-carrier protein] + Malonyl-[acyl-carrier protein] => 3-Oxotetradecanoyl-[acp]. Dodecanoyl-[acyl-carrier protein] + Malonyl-[acyl-carrier protein] <=> 3-Oxotetradecanoyl-[acp] + CO2 + Acyl-carrier protein (R04726, EC 2.3.1.179, 2.3.1.41). Catalysed by 3-oxoacyl-[acyl-carrier-protein] synthase I: EKO29_15700; 3-oxoacyl-[acyl-carrier-protein] synthase II: fabF.
22. 3-Oxotetradecanoyl-[acp] <=> (3R)-3-Hydroxytetradecanoyl-[acyl-carrier protein]. (3R)-3-Hydroxytetradecanoyl-[acyl-carrier protein] + NADP+ <=> 3-Oxotetradecanoyl-[acp] + NADPH + H+ (R04566, EC 1.1.1.100). Catalysed by 3-oxoacyl-[acyl-carrier protein] reductase: EKO29_05105, EKO29_12660, fabG.
23. (3R)-3-Hydroxytetradecanoyl-[acyl-carrier protein] <=> trans-Tetradec-2-enoyl-[acp]. (3R)-3-Hydroxytetradecanoyl-[acyl-carrier protein] <=> trans-Tetradec-2-enoyl-[acp] + H2O (R04568, EC 4.2.1.59). Catalysed by 3-hydroxyacyl-[acyl-carrier protein] dehydratase / trans-2-decenoyl-[acyl-carrier protein] isomerase: EKO29_12190; 3-hydroxyacyl-[acyl-carrier-protein] dehydratase: fabZ.
24. trans-Tetradec-2-enoyl-[acp] <=> Tetradecanoyl-[acp]. Tetradecanoyl-[acp] + NAD+ <=> trans-Tetradec-2-enoyl-[acp] + NADH + H+ (R04966, EC 1.3.1.9). Catalysed by enoyl-[acyl-carrier protein] reductase / trans-2-enoyl-CoA reductase (NAD+): EKO29_15100.
25. Tetradecanoyl-[acp] + Malonyl-[acyl-carrier protein] => 3-Oxohexadecanoyl-[acp]. Tetradecanoyl-[acp] + Malonyl-[acyl-carrier protein] <=> 3-Oxohexadecanoyl-[acp] + CO2 + Acyl-carrier protein (R04968, EC 2.3.1.179, 2.3.1.41). Catalysed by 3-oxoacyl-[acyl-carrier-protein] synthase I: EKO29_15700; 3-oxoacyl-[acyl-carrier-protein] synthase II: fabF.
26. 3-Oxohexadecanoyl-[acp] <=> (3R)-3-Hydroxypalmitoyl-[acyl-carrier protein]. (3R)-3-Hydroxypalmitoyl-[acyl-carrier protein] + NADP+ <=> 3-Oxohexadecanoyl-[acp] + NADPH + H+ (R04543, EC 1.1.1.100). Catalysed by 3-oxoacyl-[acyl-carrier protein] reductase: EKO29_05105, EKO29_12660, fabG.
27. (3R)-3-Hydroxypalmitoyl-[acyl-carrier protein] <=> trans-Hexadec-2-enoyl-[acp]. (3R)-3-Hydroxypalmitoyl-[acyl-carrier protein] <=> trans-Hexadec-2-enoyl-[acp] + H2O (R04544, EC 4.2.1.59). Catalysed by 3-hydroxyacyl-[acyl-carrier protein] dehydratase / trans-2-decenoyl-[acyl-carrier protein] isomerase: EKO29_12190; 3-hydroxyacyl-[acyl-carrier-protein] dehydratase: fabZ.
28. trans-Hexadec-2-enoyl-[acp] <=> Hexadecanoyl-[acp]. Hexadecanoyl-[acp] + NAD+ <=> trans-Hexadec-2-enoyl-[acp] + NADH + H+ (R04969, EC 1.3.1.9). Catalysed by enoyl-[acyl-carrier protein] reductase / trans-2-enoyl-CoA reductase (NAD+): EKO29_15100.

[Fatty acid biosynthesis, initiation (module M00082, complete in this genome)]
1. Acetyl-CoA <=> Malonyl-CoA. ATP + Acetyl-CoA + HCO3- <=> ADP + Orthophosphate + Malonyl-CoA (R00742, EC 6.4.1.2). Catalysed by acetyl-CoA carboxylase, biotin carboxylase subunit: accC (EKO29_03135); acetyl-CoA carboxylase carboxyl transferase subunit alpha: accA (EKO29_08750); acetyl-CoA carboxylase carboxyl transferase subunit beta: EKO29_15670; acetyl-CoA carboxylase biotin carboxyl carrier protein: EKO29_03140.
2. Malonyl-CoA => Malonyl-[acyl-carrier protein]. Malonyl-CoA + Acyl-carrier protein <=> CoA + Malonyl-[acyl-carrier protein] (R01626, EC 2.3.1.39). Catalysed by [acyl-carrier-protein] S-malonyltransferase: fabD (EKO29_12020).
3. From the substrate of step 1: Acetyl-CoA => Acetyl-[acyl-carrier protein]. Reaction R01624. No gene is listed for this step.
4. Acetyl-[acyl-carrier protein] + Malonyl-[acyl-carrier protein] => Acetoacetyl-[acp]. Reaction R04355 (EKO29_15700, fabF), as in step 1 of module M00083.
Alternative to steps 3-4: Acetyl-CoA + Malonyl-[acyl-carrier protein] => Acetoacetyl-[acp]. Acetyl-CoA + Malonyl-[acyl-carrier protein] <=> Acetoacetyl-[acp] + CoA + CO2 (R10707, EC 2.3.1.180). Catalysed by 3-oxoacyl-[acyl-carrier-protein] synthase III: EKO29_05015; acetoacetyl-[acyl-carrier protein] synthase: EKO29_18655.

[Further reactions]
Hexadecanoic acid => Palmitoyl-CoA. ATP + Hexadecanoic acid + CoA <=> AMP + Palmitoyl-CoA + Diphosphate (R01280, EC 6.2.1.3). Catalysed by long-chain-fatty-acid---CoA ligase: EKO29_14740, EKO29_09915, fadD (EKO29_08500).
Acyl-[acyl-carrier protein] + Malonyl-[acyl-carrier protein] => 3-Oxoacyl-[acyl-carrier protein]. Acyl-[acyl-carrier protein] + Malonyl-[acyl-carrier protein] <=> 3-Oxoacyl-[acyl-carrier protein] + CO2 + Acyl-carrier protein (R02768, EC 2.3.1.179, 2.3.1.41). Catalysed by 3-oxoacyl-[acyl-carrier-protein] synthase I: EKO29_15700; 3-oxoacyl-[acyl-carrier-protein] synthase II: fabF.
3-Oxoacyl-[acyl-carrier protein] <=> (3R)-3-Hydroxyacyl-[acyl-carrier protein]. (3R)-3-Hydroxyacyl-[acyl-carrier protein] + NADP+ <=> 3-Oxoacyl-[acyl-carrier protein] + NADPH + H+ (R02767, EC 1.1.1.100). Catalysed by 3-oxoacyl-[acyl-carrier protein] reductase: EKO29_05105, EKO29_12660, fabG.
(3R)-3-Hydroxyacyl-[acyl-carrier protein] <=> trans-2,3-Dehydroacyl-[acyl-carrier protein]. (3R)-3-Hydroxyacyl-[acyl-carrier protein] <=> trans-2,3-Dehydroacyl-[acyl-carrier protein] + H2O (R10208, EC 4.2.1.59). Catalysed by 3-hydroxyacyl-[acyl-carrier protein] dehydratase / trans-2-decenoyl-[acyl-carrier protein] isomerase: EKO29_12190; 3-hydroxyacyl-[acyl-carrier-protein] dehydratase: fabZ.
trans-2,3-Dehydroacyl-[acyl-carrier protein] <=> Acyl-[acyl-carrier protein]. Acyl-[acyl-carrier protein] + NAD+ <=> trans-2,3-Dehydroacyl-[acyl-carrier protein] + NADH + H+ (R01403, EC 1.3.1.9). Catalysed by enoyl-[acyl-carrier protein] reductase / trans-2-enoyl-CoA reductase (NAD+): EKO29_15100.
Hexadecanoyl-[acp] + Malonyl-[acyl-carrier protein] => 3-Oxostearoyl-[acp]. Hexadecanoyl-[acp] + Malonyl-[acyl-carrier protein] <=> 3-Oxostearoyl-[acp] + Acyl-carrier protein + CO2 (R07762, EC 2.3.1.179, 2.3.1.41). Catalysed by 3-oxoacyl-[acyl-carrier-protein] synthase I: EKO29_15700; 3-oxoacyl-[acyl-carrier-protein] synthase II: fabF.
3-Oxostearoyl-[acp] <=> (3R)-3-Hydroxyoctadecanoyl-[acyl-carrier protein]. 3-Oxostearoyl-[acp] + NADPH + H+ <=> (3R)-3-Hydroxyoctadecanoyl-[acyl-carrier protein] + NADP+ (R07763, EC 1.1.1.100). Catalysed by 3-oxoacyl-[acyl-carrier protein] reductase: EKO29_05105, EKO29_12660, fabG.
(3R)-3-Hydroxyoctadecanoyl-[acyl-carrier protein] <=> (2E)-Octadecenoyl-[acp]. (3R)-3-Hydroxyoctadecanoyl-[acyl-carrier protein] <=> (2E)-Octadecenoyl-[acp] + H2O (R07764, EC 2.3.1.-, 4.2.1.-). Catalysed by 3-hydroxyacyl-[acyl-carrier-protein] dehydratase: fabZ.
trans-Dec-2-enoyl-[acp] <=> cis-Dec-3-enoyl-[acp] (R07639, EC 5.3.3.14). Catalysed by 3-hydroxyacyl-[acyl-carrier protein] dehydratase / trans-2-decenoyl-[acyl-carrier protein] isomerase: EKO29_12190.
Long-chain fatty acid => Long-chain acyl-CoA. ATP + Long-chain fatty acid + CoA <=> AMP + Diphosphate + Long-chain acyl-CoA (R00390, EC 6.2.1.3). Catalysed by long-chain-fatty-acid---CoA ligase: EKO29_14740, EKO29_09915, fadD.

[Other genes on the map]
EKO29_12010: acyl carrier protein [K02078]

[Modules complete in this genome]
beta-Oxidation, acyl-CoA synthesis (M00086)
Fatty acid biosynthesis, initiation (M00082)
Fatty acid biosynthesis, elongation (M00083)
